One subsystem of . (ModelSEED/MicrobiomeNotebooks), a genome-scale metabolic model of Mitsuokella multacida DSM 20544: 17 reactions and 7 genes.
The model file names no subsystems; reactions are grouped by the subsystem or pathway that their identifiers have in BiGG, VMH, KEGG or MetaCyc, so a group may be only a fragment of its pathway.

- D-arabino-6-Phospho-hex-3-ulose <-> D-fructose-6-phosphate in the cytosol. D-arabino-hex-3-ulose-6-phosphate isomerase (EC 5.3.1.27), encoded by JACGKO_00325.
- ATP + D-fructose-6-phosphate -> ADP + H+ + D-fructose-1,6-bisphosphate in the cytosol. ATP:D-fructose-6-phosphate 1-phosphotransferase (EC 2.7.1.11), encoded by JACGKO_01495 or JACGKO_04185 or JACGKO_11530.
- H2O + D-fructose-1,6-bisphosphate -> Phosphate + D-fructose-6-phosphate in the cytosol. D-Fructose-1,6-bisphosphate 1-phosphohydrolase (EC 3.1.3.11), encoded by JACGKO_00675.
- D-fructose-1,6-bisphosphate <-> Glycerone-phosphate + Glyceraldehyde3-phosphate in the cytosol. D-fructose-1,6-bisphosphate D-glyceraldehyde-3-phosphate-lyase (glycerone-phosphate-forming) (EC 4.1.2.13), encoded by JACGKO_04850.
- GSH + Formaldehyde <-> S-(Hydroxymethyl)glutathione in the cytosol. S-(hydroxymethyl)glutathione synthase (EC 4.4.1.22), no gene assigned.
- (R)-(homo)3citrate -> H2O + cis-(homo)3aconitate in the cytosol. (R)-(homo)3citrate dehydratase (EC 4.2.1.114), no gene assigned.
- cis-(homo)3aconitate + H2O -> (-)threo-iso(homo)3citrate in the cytosol. cis-(homo)3aconitate hydrolase (EC 4.2.1.114), no gene assigned.
- H2O + Acetyl-CoA + 2-Oxoadipate -> (R)-(homo)2citrate + CoA + H+ in the cytosol. rxn11858 (EC 4.1.3.-), no gene assigned.
- (R)-(homo)2citrate -> H2O + cis-(homo)2aconitate in the cytosol. (R)-(homo)2citrate dehydratase (EC 4.2.1.114), no gene assigned.
- cis-(homo)2aconitate + H2O -> (-)threo-iso(homo)2citrate in the cytosol. cis-(homo)2aconitate hydrolase (EC 4.2.1.114), no gene assigned.
- ATP + L-Threonine + 7-mercaptoheptanoic acid -> ADP + Phosphate + H+ + 7-mercaptoheptanoylthreonine in the cytosol. 7-mercaptoheptanoylthreonine synthase, no gene assigned.
- 7-mercaptoheptanoylthreonine + ATP -> ADP + HTP in the cytosol. coenzyme b synthatse (EC 2.7.1.-), no gene assigned.
- 7,8-didemethyl-8-hydroxy-5-deazariboflavin + lactyl-(2)-diphospho-(5')-guanosine -> H+ + GMP + 10-[(2S,3S,4R)-5-{[(1S)-1-carboxylatoethyl phosphonato]oxy}-2,3,4-trihydroxypentyl]-8-hydroxy- 2,4-dioxo-2H,3H,4H,10H-pyrimido[4,5-b]quinolin-3-ide in the cytosol. (2S)-lactyl-2-diphospho-5'-guanosine:7,8-didemethyl-8-hydroxy-5-deazariboflavin lactylphosphotransferase (EC 2.7.8.28), no gene assigned.
- 10-[(2S,3S,4R)-5-{[(1S)-1-carboxylatoethyl phosphonato]oxy}-2,3,4-trihydroxypentyl]-8-hydroxy- 2,4-dioxo-2H,3H,4H,10H-pyrimido[4,5-b]quinolin-3-ide + L-Glutamate + GTP -> Coenzyme F420-1 + Phosphate + GDP + H+ in the cytosol. L-glutamate:coenzyme F420-0 ligase (GDP-forming) (EC 6.3.2.31), no gene assigned.
- L-Glutamate + GTP + Coenzyme F420-1 -> Phosphate + GDP + H+ + Coenzyme F420 in the cytosol. L-glutamate:coenzyme F420-1 ligase (GDP-forming) (EC 6.3.2.34), no gene assigned.
- Coenzyme F420 + H2 <-> Reduced coenzyme F420 in the cytosol. Hydrogen:Coenzyme F420 oxidoreductase (EC 1.12.98.1), encoded by JACGKO_06465.
- ATP + L-Glutamate + Coenzyme F420 -> ADP + Phosphate + H+ + 5-O-({[(2S)-1-{[(1S)-1-carboxylato-4-{[(1S)-1-carboxylato-4-{[(1S)-1,3-dicarboxylatopropyl]amino}-4-oxobutyl]amino}-4-oxobutyl]amino}-1-oxopropan-2-yl]oxy}phosphinato)-1-deoxy-1-(8-hydroxy-2,4-dioxo-2H-pyrimido[4,5-b]quinolin-3-id-10(4H)-yl)-D-ribitol in the cytosol. L-glutamate:coenzyme gamma-F420-2 (ADP-forming) (EC 6.3.2.32), no gene assigned.

Genes: JACGKO_01495, JACGKO_04185, JACGKO_11530, JACGKO_00675, JACGKO_04850, JACGKO_06465, JACGKO_00325

Subsystem: Methane metabolism